One subsystem of bin16_IDBA_re-assembly_contigs.fa_assembly.RAST.mdl (vicru93/Community-scale-metabolic-modelling-in-AD), a genome-scale metabolic model of an organism or community that the file does not name: 3 reactions and 4 genes.
The model file names no subsystems; reactions are grouped by the subsystem or pathway that their identifiers have in BiGG, VMH, KEGG or MetaCyc, so a group may be only a fragment of its pathway.

- Fe2+ [cytosol] <=> Fe2+ [extracellular space]. iron (II) transport via diffusion (extracellular to periplasm), encoded by bin16_IDBA_re-assembly_contigs.fa_assembly.RAST.CDS.923 and bin16_IDBA_re-assembly_contigs.fa_assembly.RAST.CDS.999_mRNA and bin16_IDBA_re-assembly_contigs.fa_assembly.RAST.CDS.999 and bin16_IDBA_re-assembly_contigs.fa_assembly.RAST.CDS.923_mRNA.
- Acetaldehyde [cytosol] <=> Acetaldehyde [extracellular space]. acetaldehyde transport via diffusion (extracellular to periplasm), no gene assigned.
- L-Tryptophan [extracellular space] + H+ [extracellular space] => L-Tryptophan [cytosol] + H+ [cytosol]. L-tryptophan transport in via proton symport (EC 2.A.3.1.-), no gene assigned.

Genes: bin16_IDBA_re-assembly_contigs.fa_assembly.RAST.CDS.923, bin16_IDBA_re-assembly_contigs.fa_assembly.RAST.CDS.999_mRNA, bin16_IDBA_re-assembly_contigs.fa_assembly.RAST.CDS.999, bin16_IDBA_re-assembly_contigs.fa_assembly.RAST.CDS.923_mRNA

Subsystem: Transport, Mitochondrial